AGORA2 Streptococcus mutans ST1: Thiamine metabolism
Organism: Streptococcus mutans ST1
6 reactions and 9 genes.

reaction | equation | compartment | EC | gene rule | PMID
THII: tRNA uracil 4-sulfurtransferase | Adenylyl-[ThiS protein] + S-sulfanylcysteine-[IscS protein] + NADPH ⇌ AMP + HS-[IscS protein] + NADP+ + Thiocarboxy-[ThiS protein] | cytosol | - | 857118.3.554_21.peg | -
THMTP: Thiamine-Triphosphatase | H2O + thiamine(1+) triphosphate(4-) → H+ + phosphate + Thiamine diphosphate | cytosol | 3.6.1.28 | WP_002265591.1 | -
THZPSN: thiazole phosphate synthesis | ATP + L-cysteine + 1-deoxy-D-xylulose 5-phosphate + L-tyrosine → 4-Hydroxy-benzyl alcohol + 4-Methyl-5-(2-phosphoethyl)-thiazole + L-alanine + AMP + CO2 + H2O + H+ + Diphosphate | cytosol | - | unknown genes and (WP_002265028.1 or SMU83_RS01310) and unknown genes | -
TMDPK: Thiamin Pyrophosphokinase (Ec 2.7.6.2) | ATP + Thiamin → AMP + H+ + Thiamine diphosphate | cytosol | 2.7.6.2 | SMU83_RS06640 | -
TMN: thiaminase | H2O + Thiamin → 4-Amino-5-hydroxymethyl-2-methylpyrimidine + 4-Methyl-5-(2-hydroxyethyl)-thiazole + H+ | cytosol | 3.5.99.2 | SMU83_RS08180 or WP_002265393.1 | -
TMPK: thiamine-phosphate kinase | ATP + Thiamin monophosphate → ADP + Thiamine diphosphate | cytosol | 2.7.4.16 | WP_002263657.1 or SMU83_RS05695 | -